# Arginine and proline metabolism - Bifidobacterium breve 12L
KEGG pathway bbre00330
Organism: Bifidobacterium breve 12L (Prokaryotes > Bacteria > Actinomycetota > Bifidobacterium)
The steps and any description are KEGG's general ones. This genome's genes are matched to them by orthology.
Class: Metabolism > Amino acid metabolism

## Proline biosynthesis, glutamate => proline (module M00015, complete in this genome)
(1) L-Glutamate => L-Glutamyl 5-phosphate. ATP + L-Glutamate <=> ADP + L-Glutamyl 5-phosphate (R00239, EC 2.7.2.11). Catalysed by glutamate 5-kinase: proB (B12L_1663).
(2) L-Glutamyl 5-phosphate => L-Glutamate 5-semialdehyde. L-Glutamate 5-semialdehyde + Orthophosphate + NADP+ <=> L-Glutamyl 5-phosphate + NADPH + H+ (R03313, EC 1.2.1.41). Catalysed by glutamate-5-semialdehyde dehydrogenase: B12L_0639.
(3) L-Glutamate 5-semialdehyde <=> (S)-1-Pyrroline-5-carboxylate. L-Glutamate 5-semialdehyde <=> (S)-1-Pyrroline-5-carboxylate + H2O (R03314). Non-enzymatic.
(4) (S)-1-Pyrroline-5-carboxylate <=> L-Proline. L-Proline + NADP+ <=> (S)-1-Pyrroline-5-carboxylate + NADPH + H+ (R01251, EC 1.5.1.2). Catalysed by pyrroline-5-carboxylate reductase: proC (B12L_0753).

## Further reactions
N4-Acetylaminobutanal => 4-Acetamidobutanoate. N4-Acetylaminobutanal + NAD+ + H2O <=> 4-Acetamidobutanoate + NADH + H+ (R05050, EC 1.2.1.3). Catalysed by aldehyde dehydrogenase (NAD+): B12L_0497.
(S)-1-Pyrroline-5-carboxylate <=> L-Proline. L-Proline + NAD+ <=> (S)-1-Pyrroline-5-carboxylate + NADH + H+ (R01248, EC 1.5.1.2). Catalysed by pyrroline-5-carboxylate reductase: proC.
4-Aminobutyraldehyde => 4-Aminobutanoate. 4-Aminobutyraldehyde + NADP+ + H2O <=> 4-Aminobutanoate + NADPH + H+ (R01986, EC 1.2.1.3). Catalysed by aldehyde dehydrogenase (NAD+): B12L_0497.
4-Aminobutyraldehyde => 4-Aminobutanoate. 4-Aminobutyraldehyde + NAD+ + H2O <=> 4-Aminobutanoate + NADH + H+ (R02549, EC 1.2.1.3). Catalysed by aldehyde dehydrogenase (NAD+): B12L_0497.
Creatinine <=> Creatine. Creatinine + H2O <=> Creatine (R01884, EC 3.5.2.10). Catalysed by creatinine amidohydrolase: B12L_1293.
Creatinine => N-Methylhydantoin. Creatinine + H2O <=> N-Methylhydantoin + Ammonia (R02922, EC 3.5.4.21). Catalysed by cytosine/creatinine deaminase: B12L_1297.
L-1-Pyrroline-3-hydroxy-5-carboxylate => Hydroxyproline. Hydroxyproline + NAD+ <=> L-1-Pyrroline-3-hydroxy-5-carboxylate + NADH + H+ (R03291, EC 1.5.1.2). Catalysed by pyrroline-5-carboxylate reductase: proC.
L-1-Pyrroline-3-hydroxy-5-carboxylate => Hydroxyproline. Hydroxyproline + NADP+ <=> L-1-Pyrroline-3-hydroxy-5-carboxylate + NADPH + H+ (R03293, EC 1.5.1.2). Catalysed by pyrroline-5-carboxylate reductase: proC.
L-erythro-4-Hydroxyglutamate => (4R)-4-Hydroxy-2-oxoglutarate. L-erythro-4-Hydroxyglutamate + 2-Oxoglutarate <=> (4R)-4-Hydroxy-2-oxoglutarate + L-Glutamate (R05052, EC 2.6.1.1). Catalysed by aspartate aminotransferase: B12L_1661; aspartate aminotransferase: B12L_0908.

## Modules complete in this genome
Proline biosynthesis, glutamate => proline (M00015)
